1496.17319.PATRIC.KEGGprot.bhi (csbl/cdifficile_diet_interactions): Lysine degradation
Organism: an organism or community that the file does not name
4 reactions and 4 genes.
The model file names no subsystems; reactions are grouped by the subsystem or pathway that their identifiers have in BiGG, VMH, KEGG or MetaCyc, so a group may be only a fragment of its pathway.
Gene identifiers with a prefix, such as tli:Tlie_1391, appear to be sequence matches in KEGG and can belong to other species.

- L-Lysine <=> L-beta-Lysine in the cytosol. L-Lysine 2,3-aminomutase (EC 5.4.3.2), encoded by tli:Tlie_1391.
- 2,5-Diaminohexanoate + H2O + NAD <=> 2-Amino-5-oxohexanoate + NADH + NH3 + H+ in the cytosol. 2,5-Diaminohexanoate:NAD+ oxidoreductase (deaminating) (EC 1.4.1.12), encoded by cdf:CD630_04420.
- H2O + NADP + 2,5-Diaminohexanoate <=> NADPH + NH3 + H+ + 2-Amino-5-oxohexanoate in the cytosol. 2,5-Diaminohexanoate:NADP+ oxidoreductase (deaminating) (EC 1.4.1.12), encoded by cdf:CD630_04420.
- Butyryl-CoA + Acetoacetate <=> Butyrate + Acetoacetyl-CoA in the cytosol. Butanoyl-CoA:acetoacetate CoA-transferase (EC 2.8.3.9), encoded by cdf:CD630_26780 or cdc:CD196_2518.